One subsystem of model_cameo (sulheim/iKS1317), a genome-scale metabolic model of Streptomyces coelicolor A3(2): 3 reactions and 3 genes.
The model file names no subsystems; reactions are grouped by the subsystem or pathway that their identifiers have in BiGG, VMH, KEGG or MetaCyc, so a group may be only a fragment of its pathway.

- H+ + 5-Dehydro-4-deoxy-D-glucarate → H2O + CO2 + 2,5-Dioxopentanoate in the cytoplasm. 5-dehydro-4-deoxyglucarate dehydratase, encoded by SCO1895 or SCO2543.
- H2O + Formamide → Formate + Ammonium in the cytoplasm. formamidase (EC 3.5.1.49), no gene assigned.
- D-Glucose + NAD+ → D-Glucono-1,5-lactone + H+ + NADH in the cytoplasm. glucose 1-dehydrogenase (EC 1.1.1.118, 1.1.1.121), encoded by SCO1335.

Subsystem: Carbohydrates and related molecules